TCA cycle VII (acetate-producers) in an organism or community that the file does not name
Subsystem of BL (cumbof/muODE), a genome-scale metabolic model of an organism or community that the file does not name. It holds 27 reactions and 6 genes.

- O2 + L-Malate → H2O2 + Oxaloacetate in the cytosol. (S)-Malate:oxygen oxidoreductase (EC 1.1.5.4), no gene assigned.
- H2O + Acetyl-CoA + Oxaloacetate → H+ + CoA + Citrate in the cytosol. acetyl-CoA:oxaloacetate C-acetyltransferase (thioester-hydrolysing) (EC 2.3.3.3, 2.3.3.16, 2.3.3.1), encoded by CP001095_1_593.
- Citrate ⇌ Isocitrate in the cytosol. citrate hydroxymutase (EC 4.2.1.3), encoded by CP001095_1_932.
- NADP + Isocitrate → CO2 + NADPH + 2-Oxoglutarate in the cytosol. Isocitrate:NADP+ oxidoreductase (decarboxylating) (EC 1.1.1.42), encoded by CP001095_1_1051.
- NADP + Isocitrate ⇌ H+ + NADPH + Oxalosuccinate in the cytosol. Isocitrate:NADP+ oxidoreductase (decarboxylating) (EC 1.1.1.42), encoded by CP001095_1_1051.
- H+ + Oxalosuccinate → CO2 + 2-Oxoglutarate in the cytosol. oxalosuccinate carboxy-lyase (2-oxoglutarate-forming) (EC 1.1.1.42), encoded by CP001095_1_1051.
- NADP + D-threo-Isocitric acid ⇌ H+ + NADPH + Oxalosuccinate in the cytosol. Isocitrate:NADP+ oxidoreductase (EC 1.1.1.42), encoded by CP001095_1_1051.
- NADP + D-erythro-Isocitric acid ⇌ H+ + NADPH + Oxalosuccinate in the cytosol. Isocitrate:NADP+ oxidoreductase (EC 1.1.1.42), encoded by CP001095_1_1051.
- Isocitrate ⇌ H2O + cis-Aconitate in the cytosol. isocitrate hydro-lyase (cis-aconitate-forming) (EC 4.2.1.3), encoded by CP001095_1_932.
- Citrate ⇌ H2O + cis-Aconitate in the cytosol. citrate hydro-lyase (cis-aconitate-forming) (EC 4.2.1.3), encoded by CP001095_1_932.
- D-threo-Isocitric acid ⇌ H2O + cis-Aconitate in the cytosol. isocitrate hydro-lyase (cis-aconitate-forming) (EC 4.2.1.3), encoded by CP001095_1_932.
- D-erythro-Isocitric acid ⇌ H2O + cis-Aconitate in the cytosol. isocitrate hydro-lyase (cis-aconitate-forming) (EC 4.2.1.3), encoded by CP001095_1_932.
- Citrate ⇌ D-threo-Isocitric acid in the cytosol. citrate hydroxymutase (EC 4.2.1.3), encoded by CP001095_1_932.
- NADP + D-threo-Isocitric acid → CO2 + NADPH + 2-Oxoglutarate in the cytosol. Isocitrate:NADP+ oxidoreductase (decarboxylating) (EC 1.1.1.42), encoded by CP001095_1_1051.
- Citrate ⇌ D-erythro-Isocitric acid in the cytosol. citrate hydroxymutase (EC 4.2.1.3), encoded by CP001095_1_932.
- NADP + D-erythro-Isocitric acid → CO2 + NADPH + 2-Oxoglutarate in the cytosol. Isocitrate:NADP+ oxidoreductase (decarboxylating) (EC 1.1.1.42), encoded by CP001095_1_1051.
- L-Malate ⇌ H2O + Fumarate in the cytosol. (S)-malate hydro-lyase (fumarate-forming) (EC 4.2.1.2), encoded by CP001095_1_323.
- Fumarate + Menaquinol 8 → Succinate + Menaquinone 8 in the cytosol. fumarate reductase (EC 1.3.5.1), encoded by CP001095_1_1756 or CP001095_1_911.
- Succinate + Ubiquinone-8 → Fumarate + Ubiquinol-8 in the cytosol. fumarate reductase complex (i.e. FRD, involved in anaerobic respiration, repressed in aerobic respiration) (EC 1.3.5.1), encoded by CP001095_1_1756 or CP001095_1_911.
- Fumarate + 2-Demethylmenaquinol 8 → Succinate + 2-Demethylmenaquinone 8 in the cytosol. fumarate reductase (EC 1.3.5.1), encoded by CP001095_1_1756 or CP001095_1_911.
- Succinate + Ubiquinone-6 → Fumarate + Ubiquinol-6 in the cytosol. Succinic dehydrogenase (EC 1.3.5.1), encoded by CP001095_1_1756 or CP001095_1_911.
- Fumarate + Menaquinol6 → Succinate + Menaquinone6 in the cytosol. fumarate reductase (EC 1.3.5.1), encoded by CP001095_1_1756 or CP001095_1_911.
- Fumarate [cytosol] + mql7 [extracellular space] ⇌ Succinate [cytosol] + Menaquinone 7 [extracellular space]. succinate dehydrogenase (menaquinol 7:0 proton) (EC 1.3.5.1), encoded by CP001095_1_1756 or CP001095_1_911.
- L-Malate + Menaquinone6 → Oxaloacetate + Menaquinol6 in the cytosol. MDH4 (EC 1.1.5.4), no gene assigned.
- Fumarate [cytosol] + methymenaquinol 7 [extracellular space] → Succinate [cytosol] + methylmenaquinone 7 [extracellular space]. succinate dehydrogenase (methylmenaquinol 7: 0proton) (EC 1.3.5.1), encoded by CP001095_1_1756 or CP001095_1_911.
- L-Malate + Menaquinone 8 → Oxaloacetate + Menaquinol 8 in the cytosol. Malate dehydrogenase (menaquinone 8 as acceptor) (EC 1.1.5.4), no gene assigned.
- L-Malate + Ubiquinone-8 → Oxaloacetate + Ubiquinol-8 in the cytosol. FAD-dependent malate dehydrogenase (EC 1.1.5.4), no gene assigned.

Genes: CP001095_1_1051, CP001095_1_593, CP001095_1_323, CP001095_1_932, CP001095_1_1756, CP001095_1_911